bin_101 (msysbio/microbetag): Pentose phosphate pathway
Organism: an organism or community that the file does not name
11 reactions and 11 genes.
The model file names no subsystems; reactions are grouped by the subsystem or pathway that their identifiers have in BiGG, VMH, KEGG or MetaCyc, so a group may be only a fragment of its pathway.

reaction | equation | compartment | EC | gene rule | PMID
G6PDH1 | D-Glucose 6-phosphate + NAD+ => 6-phospho-D-glucono-1,5-lactone + H+ + NADH | cytosol | 1.1.1.363, 1.1.1.388 | - | -
6-phosphogluconolactonase | 6-phospho-D-glucono-1,5-lactone + H2O => 6-Phospho-D-gluconate + H+ | cytosol | 3.1.1.31 | c_000000010353_16 | -
6-phosphogluconate dehydratase | 6-Phospho-D-gluconate => 2-Dehydro-3-deoxy-D-gluconate 6-phosphate + H2O | cytosol | 4.2.1.12 | c_000000004947_15 | -
2-dehydro-3-deoxy-phosphogluconate aldolase | 2-Dehydro-3-deoxy-D-gluconate 6-phosphate => Glyceraldehyde 3-phosphate + Pyruvate | cytosol | 4.1.2.14, 4.1.2.55 | c_000000013375_22 | -
Transaldolase | Glyceraldehyde 3-phosphate + Sedoheptulose 7-phosphate <=> D-Erythrose 4-phosphate + D-Fructose 6-phosphate | cytosol | 2.2.1.2 | c_000000004142_29 | -
Sedoheptulose 1,7-bisphosphate D-glyceraldehyde-3-phosphate-lyase | Sedoheptulose 1,7-bisphosphate <=> Dihydroxyacetone phosphate + D-Erythrose 4-phosphate | cytosol | 4.1.2.13 | c_000000001749_80 | -
Transketolase | D-Erythrose 4-phosphate + D-Xylulose 5-phosphate <=> D-Fructose 6-phosphate + Glyceraldehyde 3-phosphate | cytosol | 2.2.1.1 | c_000000006513_27 or c_000000006513_28 or (c_000000006513_27 and c_000000006513_28) | -
Transketolase | Alpha-D-Ribose 5-phosphate + D-Xylulose 5-phosphate <=> Glyceraldehyde 3-phosphate + Sedoheptulose 7-phosphate | cytosol | 2.2.1.1 | c_000000006513_27 or c_000000006513_28 or (c_000000006513_27 and c_000000006513_28) | -
Phosphofructokinase (s7p) | ATP + Sedoheptulose 7-phosphate => ADP + H+ + Sedoheptulose 1,7-bisphosphate | cytosol | 2.7.1.11 | c_000000001749_81 or c_000000009675_4 | -
Ribose-5-phosphate isomerase | Alpha-D-Ribose 5-phosphate <=> D-Ribulose 5-phosphate | cytosol | 5.3.1.6 | c_000000019513_17 | -
Ribulose 5-phosphate 3-epimerase | D-Ribulose 5-phosphate <=> D-Xylulose 5-phosphate | cytosol | 5.1.3.1 | c_000000005333_33 | -